One subsystem of Path2Models BMID000000140793, a genome-scale metabolic model of Methylibium petroleiphilum (strain PM1): 3 reactions and 5 genes.
The model assigns no subsystems; reactions are grouped by the KEGG pathway of their KEGG reaction, so a group may be only a fragment of its pathway. Arrows are two-way because the pipeline did not curate directions.

1. D-alanine:D-alanine ligase (ADP-forming), EC 6.3.2.4
   H(+) + D-alanyl-D-alanine + ADP + phosphate ⇌ 2 D-alanine zwitterion + ATP  (intracellular)
   Genes: Mpe_A0464 or MetaCyc_GHBE_470_MONOMER

2. D-Alanine:2-oxoglutarate aminotransferase, EC 2.6.1.21
   pyruvate + D-glutamate ⇌ D-alanine zwitterion + 2-oxoglutarate  (intracellular)
   Genes: Mpe_A0312

3. alanine racemase, EC 5.1.1.1
   D-alanine zwitterion ⇌ L-alanine zwitterion  (intracellular)
   Genes: Mpe_A3562 or MetaCyc_GHBE_3607_MONOMER

Subsystem: D-Alanine metabolism